# Protein export - Cupriavidus sp. USMAA2-4
KEGG pathway cuu03060
Organism: Cupriavidus sp. USMAA2-4 (Prokaryotes > Bacteria > Betaproteobacteria > Cupriavidus)
Projected from a reference pathway through KEGG orthologs, so not all of it need apply to this organism.
Class: Genetic Information Processing > Folding, sorting and degradation

[Genes]
  BKK79_12460: preprotein translocase subunit SecY [K03076]
  BKK79_12265: preprotein translocase subunit SecE [K03073]
  BKK79_04915: preprotein translocase subunit SecG [K03075]
  BKK79_14095: protein-export membrane protein SecD [K03072]
  BKK79_14090: protein-export membrane protein SecF [K03074]
  BKK79_14100: preprotein translocase subunit YajC [K03210]
  BKK79_10860: membrane protein insertase YidC [K03217]
  BKK79_13510: preprotein translocase subunit SecA [K03070; EC 7.4.2.8]
  BKK79_08840: protein-export chaperone SecB [K03071]
  BKK79_13645: signal recognition particle protein [K03106; EC 3.6.5.4]
  ffs (BKK79_18080): signal recognition particle sRNA small type [K01983]
  BKK79_08725: signal recognition particle-docking protein FtsY [K03110]
  BKK79_12740: Sec-independent protein translocase TatA [K03116]
  tatB (BKK79_12745): Sec-independent protein translocase TatB [K03117]
  BKK79_12750: twin arginine-targeting protein translocase TatC [K03118]
  BKK79_17400: signal peptidase I [K03100; EC 3.4.21.89]
  BKK79_26725: signal peptidase I [K03100; EC 3.4.21.89]
  BKK79_14685: signal peptidase II [K03101; EC 3.4.23.36]
  BKK79_15810: signal peptidase II [K03101; EC 3.4.23.36]
  BKK79_36430: signal peptidase II [K03101; EC 3.4.23.36]
